One subsystem of GCA_010669225.1 (dienerlab/2026_strain_course), a genome-scale metabolic model of an organism or community that the file does not name: 3 reactions and 2 genes.

- NAD + 3-Phosphoglycerate <=> H+ + NADH + 3-Phosphonooxypyruvate in the cytosol. 3-Phospho-D-glycerate:NAD+ 2-oxidoreductase (EC 1.1.1.95), encoded by CP048627_1_453.
- 2-Oxoglutarate + phosphoserine <=> L-Glutamate + 3-Phosphonooxypyruvate in the cytosol. 3-Phosphoserine:2-oxoglutarate aminotransferase (EC 2.6.1.52), encoded by CP048627_1_102.
- 2-Oxoglutarate + 4-(Phosphonooxy)-threonine <=> L-Glutamate + 2-Oxo-3-hydroxy-4-phosphobutanoate in the cytosol. O-Phospho-4-hydroxy-L-threonine:2-oxoglutarate aminotransferase (EC 2.6.1.52), encoded by CP048627_1_102.

Genes: CP048627_1_453, CP048627_1_102

Subsystem: L-serine biosynthesis I